A KEGG organism pathway
Organism: Streptococcus agalactiae SA20 (Prokaryotes > Bacteria > Bacilli > Streptococcus)
Derived from the reference map by orthology, which does not show that the pathway is active here.

[Genes]
  mutS (SaSA20_1711): DNA mismatch repair protein MutS [K03555]
  mutS2 (SaSA20_1427): Endonuclease MutS2 [K07456]
  mutL (SaSA20_1709): DNA mismatch repair protein MutL [K03572]
  pcrA (SaSA20_0964): DNA helicase [K03657; EC 5.6.2.4]
  xseA (SaSA20_0481): Exodeoxyribonuclease 7 large subunit [K03601; EC 3.1.11.6]
  xseB (SaSA20_0482): Exodeoxyribonuclease 7 small subunit [K03602; EC 3.1.11.6]
  SaSA20_1026: Single-stranded DNA exonuclease [K07462; EC 3.1.-.-]
  SaSA20_0176: Single-stranded DNA-binding protein [K03111]
  ssb1 (SaSA20_1421): Single-stranded DNA-binding protein 1 [K03111]
  dnaE (SaSA20_0788): DNA-directed DNA polymerase [K02337; EC 2.7.7.7]
  polC (SaSA20_1566): DNA polymerase III PolC-type [K03763; EC 2.7.7.7]
  dnaN (SaSA20_0002): DNA polymerase III subunit beta [K02338; EC 2.7.7.7]
  dnaX (SaSA20_0702): DNA polymerase III, subunit gamma and tau [K02343; EC 2.7.7.7]
  SaSA20_0661: DNA polymerase III subunit delta [K02340; EC 2.7.7.7]
  SaSA20_1294: DNA polymerase III subunit delta [K02341; EC 2.7.7.7]
  SaSA20_1458: hypothetical protein [K02342; EC 2.7.7.7]
  ligA (SaSA20_0725): DNA ligase [K01972; EC 6.5.1.2]

This pathway is Mismatch repair - Streptococcus agalactiae SA20.
KEGG pathway sags03430
Class: Genetic Information Processing > Replication and repair
